Organism: Actinobacillus pleuropneumoniae serovar 3 str. JL03
Category: Metabolite Pathway / Metabolic
Propagated by homology from SMP0002056

Description
Diacetylchitobiose (also known as N,N'-diacetylchitobiose and chitobiose) is a sole source of carbon for E.coli. PTS system mannitol-specific EIICBA component facilitates the imports of diacetylchitobiose as well as the phosphorylation to diacetylchitobiose 6'-phosphate. Later on, diacetylchitobiose 6'-phosphate is hydrolyzed to N-monoacetylchitobiose 6'-phosphate, which also produce acetic acid. N-monoacetylchitobiose 6'-phosphate undergoes further hydrolyzation to form N-Acetyl-D-Glucosamine 6-Phosphate and glucosamine by monoacetylchitobiose-6-phosphate hydrolase.

Pathway: Chitobiose Degradation (SMP0469519)